Xylan Metabolism in an organism or community that the file does not name
Subsystem of SRR9275557.asm1 (Gibbons-Lab/2021_microbiome_course_data), a genome-scale metabolic model of an organism or community that the file does not name. It holds 4 reactions and 2 genes.
The model file names no subsystems; reactions are grouped by the subsystem or pathway that their identifiers have in BiGG, VMH, KEGG or MetaCyc, so a group may be only a fragment of its pathway.

- H2O + Xylan (4 backbone units, 1 glcur side chain) ⇌ D-Glucuronate + Xylotetraose in the cytosol. Alpha-glucuronidase, de-branching xylan, no gene assigned.
- 3 H2O + Xylotetraose ⇌ 4 D-Xylose in the cytosol. Exo-xylosidase, encoded by k141_17_6 or k141_42_7.
- 2 H2O + Xylotriose ⇌ 3 D-Xylose in the cytosol. Exo-xylosidase, encoded by k141_17_6 or k141_42_7.
- H2O + Xylobiose ⇌ 2 D-Xylose in the cytosol. Exo-xylosidase, encoded by k141_17_6 or k141_42_7.